One subsystem of Ruminococcus flavefaciens_17 (ewi-byte/CowmunityModel), a genome-scale metabolic model of Ruminococcus flavefaciens 17: 6 reactions and 4 genes.
The model file names no subsystems; reactions are grouped by the subsystem or pathway that their identifiers have in BiGG, VMH, KEGG or MetaCyc, so a group may be only a fragment of its pathway.

- L-Glutamine + Chorismate <=> L-Glutamate + ADC in the cytosol_0. chorismate:L-glutamine aminotransferase (EC 2.6.1.85), encoded by fig|1030842.4.peg.1377.
- ATP + L-Glutamate + Tetrahydrofolate => ADP + Phosphate + H+ + THF-L-glutamate in the cytosol_0. Tetrahydrofolate:L-glutamate gamma-ligase (ADP-forming) (EC 6.3.2.17), encoded by fig|1030842.4.peg.1205 and fig|1030842.4.peg.1205.
- ATP + L-Glutamate + Dihydropteroate => ADP + Phosphate + H+ + Dihydrofolate in the cytosol_0. 7,8-dihydropteroate:L-glutamate ligase (ADP-forming) (EC 6.3.2.12, 6.3.2.17), encoded by fig|1030842.4.peg.1205 and fig|1030842.4.peg.1205.
- ABEE + 6-hydroxymethyl dihydropterin <=> H2O + Dihydropteroate in the cytosol_0. 2-amino-4-hydroxy-6-hydroxymethyl-7,8-dihydropteridine:4-aminobenzoate 2-amino-4-hydroxydihydropteridine-6-methenyltransferase (EC 2.5.1.15), encoded by fig|1030842.4.peg.2652.
- ATP + 6-hydroxymethyl dihydropterin <=> AMP + H+ + 2-Amino-4-hydroxy-6-hydroxymethyl-7-8-dihydropteridinediphosphate in the cytosol_0. ATP:2-amino-4-hydroxy-6-hydroxymethyl-7,8-dihydropteridine 6'-pyrophosphotransferase (EC 2.7.6.3), encoded by fig|1030842.4.peg.2653.
- ABEE + 2-Amino-4-hydroxy-6-hydroxymethyl-7-8-dihydropteridinediphosphate => PPi + H+ + Dihydropteroate in the cytosol_0. 2-amino-4-hydroxy-6-hydroxymethyl-7,8-dihydropteridine-diphosphate:4-aminobenzoate 2-amino-4-hydroxydihydropteridine-6-methenyltransferase (EC 2.5.1.15), encoded by fig|1030842.4.peg.2652.

Subsystem: Folate biosynthesis